AGORA2 Pseudomonas mendocina DLHK: Inositol phosphate metabolism
Organism: Pseudomonas mendocina DLHK
3 reactions and 1 gene.
Reactions are grouped by the subsystem they have in other AGORA2 strains.

1. Myo-Inositol 1-Phosphatase, EC 3.1.3.25
   H2O + 1D-myo-inositol 1-phosphate(2-) → myo-inositol + phosphate  (cytoplasm)
   Genes: A471_RS17400

2. Myo-Inositol 3-Phosphatase, EC 3.1.3.25
   H2O + 1D-myo-inositol 3-phosphate(2-) → myo-inositol + phosphate  (cytoplasm)
   Genes: A471_RS17400

3. Myo-Inositol 4-Phosphatase, EC 3.1.3.25
   H2O + 1D-myo-inositol 4-phosphate(2-) → myo-inositol + phosphate  (cytoplasm)
   Genes: A471_RS17400